AGORA2 Streptococcus agalactiae GB00279: Ubiquinone and other terpenoid-quinone biosynthesis
Organism: Streptococcus agalactiae GB00279
18 reactions and 1 gene.

1. Chorismate pyruvate lyase (CHRPL), EC 4.1.3.40
   chorismate → 4-hydroxybenzoate + Pyruvate  (cytosol)

2. Hydroxybenzoate octaprenyltransferase (HBZOPT), EC 2.5.1.39
   4-hydroxybenzoate + all-trans-Octaprenyl diphosphate → 3-Octaprenyl-4-hydroxybenzoate + Diphosphate  (cytosol)

3. Octaprenyl-hydroxybenzoate decarboxylase (OPHBDC), EC 4.1.1.-
   3-Octaprenyl-4-hydroxybenzoate + H+ → 2-Octaprenylphenol + CO2  (cytosol)

4. 2-Octaprenylphenol hydroxylase (anaerobic) (OPHHX3)
   2-Octaprenylphenol + 2 ATP + 3 H2O + NAD+ → 2-Octaprenyl-6-hydroxyphenol + 2 ADP + 3 H+ + NADH + 2 phosphate  (cytosol)

5. 2-octaprenyl-6-hydroxyphenol methylase (OHPHM), EC 2.1.1.222, 2.1.1.64
   2-Octaprenyl-6-hydroxyphenol + S-Adenosyl-L-methionine → 2-Octaprenyl-6-methoxyphenol + S-Adenosyl-L-homocysteine + H+  (cytosol)

6. 2-octaprenyl-6-methoxyphenol hydroxylase (anaerobic) (OMPHHX3), EC 1.14.13.-
   2-Octaprenyl-6-methoxyphenol + 2 ATP + 3 H2O + NAD+ → 2-Octaprenyl-6-methoxy-1,4-benzoquinol + 2 ADP + 3 H+ + NADH + 2 phosphate  (cytosol)

7. 2-Octaprenyl-6-methoxy-benzoquinol methylase (OMBZLM), EC 2.1.1.201
   2-Octaprenyl-6-methoxy-1,4-benzoquinol + S-Adenosyl-L-methionine → 2-Octaprenyl-3-methyl-6-methoxy- 1,4-benzoquinol + S-Adenosyl-L-homocysteine + H+  (cytosol)

8. 2-Octaprenyl-3-methyl-6-methoxy-1,4-benzoquinol hydroxylase (anaerobic) (OMMBLHX3), EC 1.14.13.-
   2-Octaprenyl-3-methyl-6-methoxy- 1,4-benzoquinol + 2 ATP + 3 H2O + NAD+ → 2-Octaprenyl-3-methyl-5-hydroxy-6-methoxy-1,4-benzoquinol + 2 ADP + 3 H+ + NADH + 2 phosphate  (cytosol)

9. 3-Dimethylubiquinonol 3-methyltransferase (DMQMT), EC 2.1.1.64
   2-Octaprenyl-3-methyl-5-hydroxy-6-methoxy-1,4-benzoquinol + S-Adenosyl-L-methionine → S-Adenosyl-L-homocysteine + H+ + Ubiquinol-8  (cytosol)

10. S-adenosylmethione:2-demthylmenaquinone methyltransferase (menaquinone 7), reversed (AMMQT7rev), EC 2.1.1.163
   S-Adenosyl-L-homocysteine + H+ + Menaquinone 7 → 2-Demethylmenaquinone 7 + S-Adenosyl-L-methionine  (cytosol)

11. 1,4-dihydroxy-2-naphthoate polyprenyltransferase (DHNAOT7), EC 2.5.1.74
   2-Demethylmenaquinone 7 + CO2 + NADH + Diphosphate → 1,4-Dihydroxy-2-naphthoate + all-trans-Heptaprenyl diphosphate + NAD+  (cytosol)

12. 1,4-dihydroxy-2-naphthoate octaprenyltransferase (DHNAOT)
   1,4-Dihydroxy-2-naphthoate + all-trans-Octaprenyl diphosphate → 2-Demethylmenaquinone 8 + CO2 + H+ + Diphosphate  (cytosol)
   Genes: 1154914.3.484.peg

13. S-adenosylmethione:2-demthylmenaquinone methyltransferase (menaquinone 8) (AMMQT8)
   2-Demethylmenaquinone 8 + S-Adenosyl-L-methionine → S-Adenosyl-L-homocysteine + H+ + Menaquinone 8  (cytosol)

14. 2 succinyl 6 hydroxy 2 4 cyclohexadiene 1 carboxylate synthase (2S6HCC), EC 4.2.99.20, 2.2.1.9
   2-Oxoglutarate + H+ + Isochorismate ⇌ 2-Succinyl-6-hydroxy-2,4-cyclohexadiene-1-carboxylate + CO2 + Pyruvate  (cytosol)

15. O-succinylbenzoate-CoA synthase (SUCBZS), EC 4.2.1.-
   2-Succinyl-6-hydroxy-2,4-cyclohexadiene-1-carboxylate → H2O + o-Succinylbenzoate  (cytosol)

16. o-succinylbenzoate-CoA ligase (SUCBZL), EC 6.2.1.26
   ATP + CoA + o-Succinylbenzoate → AMP + Diphosphate + O-Succinylbenzoyl-CoA  (cytosol)

17. naphthoate synthase (NPHS), EC 4.1.3.36
   O-Succinylbenzoyl-CoA → CoA + 1,4-Dihydroxy-2-naphthoate  (cytosol)

18. isochorismate synthase (ICHORS), EC 5.4.99.6
   chorismate ⇌ Isochorismate  (cytosol)